Path2Models BMID000000141244: Purine metabolism
Organism: Salmonella enterica subsp. enterica serovar Typhimurium str. 798
105 reactions and 142 genes.
The model assigns no subsystems; reactions are grouped by the KEGG pathway of their KEGG reaction, so a group may be only a fragment of its pathway. Arrows are two-way because the pipeline did not curate directions.

1. ATP:pyruvate 2-O-phosphotransferase (MNXR4545_i), EC 2.7.1.40
   pyruvate + ATP ⇌ H(+) + ADP + phosphoenolpyruvate  (intracellular)
   Genes: UMN798_1436 or UMN798_1990 or UMN798_2726 or UMN798_1406 or MetaCyc_GH9O_1276_MONOMER or MetaCyc_GH9O_1948_MONOMER
   KEGG R00200

2. GTP:pyruvate 2-O-phosphotransferase (MNXR59149_i), EC 2.7.1.40
   H(+) + pyruvate + GTP ⇌ H(+) + GDP(2-) + phosphoenolpyruvate  (intracellular)
   Genes: UMN798_1436 or UMN798_1990 or UMN798_2726
   KEGG R00430

3. 2'-Deoxyguanosine 5'-diphosphate:oxidized-thioredoxin 2'-oxidoreductase (MNXR55888_i), EC 1.17.4.1
   thioredoxin + GDP(2-) ⇌ thioredoxin disulfide + H2O + dGDP  (intracellular)
   Genes: UMN798_2458 or UMN798_2459 or UMN798_3050 or UMN798_3051 or MetaCyc_GH9O_705_MONOMER or MetaCyc_GH9O_706_MONOMER or MetaCyc_GH9O_3479_MONOMER or MetaCyc_GH9O_3480_MONOMER
   KEGG R02019

4. ATP:dGMP phosphotransferase (MNXR55214_i), EC 2.7.4.12, 2.7.4.8
   dGDP + ADP ⇌ ATP + dGMP(2-)  (intracellular)
   Genes: UMN798_4062
   KEGG R02090

5. 2'-Deoxyguanosine 5'-monophosphate phosphohydrolase (MNXR3881_i), EC 3.1.3.2, 3.1.3.31, 3.1.3.5, 3.1.3.6, 3.6.1.11
   H2O + dGMP(2-) ⇌ 2'-deoxyguanosine + phosphate  (intracellular)
   Genes: UMN798_0539 or UMN798_2517 or UMN798_3176 or UMN798_4930
   KEGG R01968

6. Deoxyguanosine:orthophosphate ribosyltransferase (MNXR4525_i), EC 2.4.2.1, 2.4.2.4
   guanine + 2-deoxy-alpha-D-ribose 1-phosphate(2-) ⇌ 2'-deoxyguanosine + phosphate  (intracellular)
   Genes: UMN798_4943
   KEGG R01969

7. dGTP triphosphohydrolase (MNXR3905_i), EC 3.1.5.1
   H2O + dGTP(3-) ⇌ H(+) + triphosphate(4-) + 2'-deoxyguanosine  (intracellular)
   Genes: UMN798_0229 or MetaCyc_GH9O_265_MONOMER
   KEGG R01856

8. ATP:deoxyguanosine 5'-phosphotransferase (MNXR1527_i), EC 2.7.1.113, 2.7.1.74
   H(+) + dGMP(2-) + ADP ⇌ ATP + 2'-deoxyguanosine  (intracellular)
   Genes: UMN798_0539 or UMN798_2517 or UMN798_3176 or UMN798_4930
   KEGG R01967

9. 2'-Deoxyguanosine 5'-triphosphate diphosphohydrolase (MNXR3894_i), EC 3.5.4.25, 3.6.1.-, 3.6.1.19, 3.6.1.23, 3.6.1.55, 3.6.1.56
   H2O + dGTP(3-) ⇌ H(+) + diphosphate(3-) + dGMP(2-)  (intracellular)
   Genes: UMN798_3372
   KEGG R01855

10. 5-phosphoribosylamine:diphosphate phospho-alpha-D-ribosyltransferase (glutamate-amidating) (MNXR55597_i), EC 2.4.2.14
   H2O + L-glutamine zwitterion + 5-phosphoribosyl diphosphate ⇌ diphosphate(3-) + 5-phosphonato-D-ribosylaminium(1-) + L-glutamate  (intracellular)
   Genes: UMN798_2549 or MetaCyc_GH9O_607_MONOMER
   KEGG R01072

11. Xanthosine-5'-phosphate:L-glutamine amido-ligase (AMP-forming) (MNXR32727_i), EC 6.3.4.1, 6.3.5.2
   H2O + 5'-xanthylate(2-) + ATP + L-glutamine zwitterion ⇌ 2 H(+) + diphosphate(3-) + GMP(3-) + AMP + L-glutamate  (intracellular)
   Genes: UMN798_2632 or UMN798_2705 or MetaCyc_GH9O_433_MONOMER or MetaCyc_GH9O_515_MONOMER or MetaCyc_GH9O_1518_MONOMER
   KEGG R01231

12. 5'-Phosphoribosylformylglycinamide:L-glutamine amido-ligase (ADP-forming) (MNXR55855_i), EC 6.3.5.3
   H2O + ATP + L-glutamine zwitterion + N(2)-formyl-N(1)-(5-phospho-D-ribosyl)glycinamide(2-) ⇌ H(+) + 2-(Formamido)-N1-(5-prime-phosphoribosyl)acetamidine + ADP + L-glutamate + phosphate  (intracellular)
   Genes: UMN798_2770 or MetaCyc_GH9O_359_MONOMER
   KEGG R04463

13. 2-(Formamido)-N1-(5-phosphoribosyl)acetamidine cyclo-ligase (ADP-forming) (MNXR55853_i), EC 6.3.3.1
   H(+) + ATP + 2-(Formamido)-N1-(5-prime-phosphoribosyl)acetamidine ⇌ H(+) + 5-amino-1-(5-phosphonato-D-ribosyl)imidazol-3-ium + ADP + phosphate  (intracellular)
   Genes: UMN798_2698 or MetaCyc_GH9O_443_MONOMER
   KEGG R04208

14. 5-amino-1-(5-phospho-D-ribosyl)imidazole:carbon-dioxide ligase (ADP-forming) (MNXR590_i), EC 6.3.4.18
   2 H(+) + 5-carboxylatoamino-1-(5-O-phosphonato-D-ribosyl)imidazole(3-) + ADP + phosphate ⇌ ATP + 5-amino-1-(5-phosphonato-D-ribosyl)imidazol-3-ium + bicarbonate  (intracellular)
   Genes: UMN798_0579 or MetaCyc_GH9O_3024_MONOMER
   KEGG R07404

15. 1-(5-phospho-D-ribosyl)-5-amino-4-imidazolecarboxylate carboxy-lyase (MNXR592_i), EC 4.1.1.21
   2 H(+) + 5-amino-1-(5-phosphonato-D-ribosyl)imidazole-4-carboxylate ⇌ CO(2) + 5-amino-1-(5-phosphonato-D-ribosyl)imidazol-3-ium  (intracellular)
   Genes: MetaCyc_GH9O_3023_MONOMER or MetaCyc_GH9O_3024_MONOMER
   KEGG R04209

16. allantoate amidinohydrolase (decarboxylating) (MNXR56553_i), EC 3.5.3.9
   2 H(+) + H2O + allantoate ⇌ CO(2) + NH4(+) + (S)-2-ureidoglycine  (intracellular)
   Genes: UMN798_0573 or MetaCyc_GH9O_3030_MONOMER
   KEGG R02423

17. Ureidoglycine aminohydrolase (MNXR59879_i), EC 3.5.3.-, 3.5.3.9
   H2O + (S)-2-ureidoglycine ⇌ NH4(+) + (-)-ureidoglycolate  (intracellular)
   Genes: UMN798_0572 or MetaCyc_GH9O_3031_MONOMER
   KEGG R05554

18. Deoxyadenosine aminohydrolase (MNXR1403_i), EC 3.5.4.17, 3.5.4.4
   H(+) + H2O + 2'-deoxyadenosine ⇌ NH4(+) + 2'-deoxyinosine  (intracellular)
   Genes: UMN798_1522 or MetaCyc_GH9O_1854_MONOMER
   KEGG R02556

19. Deoxyinosine:orthophosphate ribosyltransferase (MNXR4527_i), EC 2.4.2.1, 2.4.2.4
   hypoxanthine + 2-deoxy-alpha-D-ribose 1-phosphate(2-) ⇌ phosphate + 2'-deoxyinosine  (intracellular)
   Genes: UMN798_4943
   KEGG R02748

20. Adenosine aminohydrolase (MNXR466_i), EC 3.5.4.4
   H(+) + H2O + adenosine ⇌ NH4(+) + inosine  (intracellular)
   Genes: UMN798_1522 or MetaCyc_GH9O_1854_MONOMER
   KEGG R01560

21. ATP:inosine 5'-phosphotransferase (MNXR3111_i), EC 2.7.1.73
   H(+) + IMP(2-) + ADP ⇌ ATP + inosine  (intracellular)
   Genes: UMN798_0536 or MetaCyc_GH9O_3070_MONOMER
   KEGG R01131

22. Inosine 5'-monophosphate phosphohydrolase (MNXR3873_i), EC 3.1.3.1, 3.1.3.31, 3.1.3.5
   inosine + phosphate ⇌ IMP(2-) + H2O  (intracellular)
   Genes: UMN798_0539 or UMN798_2517 or UMN798_3176 or UMN798_4930 or MetaCyc_GH9O_3066_MONOMER
   KEGG R01126

23. IMP:L-aspartate ligase (GDP-forming) (MNXR54990_i), EC 6.3.4.4
   H(+) + IMP(2-) + L-aspartate(1-) + GTP ⇌ 2 H(+) + GDP(2-) + N(6)-(1,2-dicarboxylatoethyl)-AMP(4-) + phosphate  (intracellular)
   Genes: UMN798_4729 or MetaCyc_GH9O_5488_MONOMER
   KEGG R01135

24. N6-(1,2-dicarboxyethyl)AMP AMP-lyase (fumarate-forming) (MNXR514_i), EC 4.3.2.2
   AMP + fumarate(2-) ⇌ N(6)-(1,2-dicarboxylatoethyl)-AMP(4-)  (intracellular)
   Genes: UMN798_1280 or MetaCyc_GH9O_2279_MONOMER
   KEGG R01083

25. ATP:GMP phosphotransferase (MNXR55568_i), EC 2.7.4.8
   H(+) + GMP(3-) + ATP ⇌ GDP(2-) + ADP  (intracellular)
   Genes: UMN798_4062 or MetaCyc_GH9O_4630_MONOMER
   KEGG R00332

26. polyribonucleotide:phosphate guanylyltransferase (MNXR59154_i), EC 2.7.7.8
   A 3'-phosphopolynucleotide + phosphate ⇌ GDP(2-) + A 3'-phosphopolynucleotide  (intracellular)
   Genes: UMN798_3571
   KEGG R00439

27. polyribonucleotide:phosphate adenylyltransferase (MNXR59152_i), EC 2.7.7.8
   A 3'-phosphopolynucleotide + phosphate ⇌ A 3'-phosphopolynucleotide + ADP  (intracellular)
   Genes: UMN798_3571
   KEGG R00437

28. ATP:polynucleotide adenylyltransferase (MNXR59150_i), EC 2.7.7.19, 2.7.7.48, 2.7.7.6
   ATP + A 3'-phosphopolynucleotide ⇌ diphosphate(3-) + A 3'-phosphopolynucleotide  (intracellular)
   Genes: UMN798_3714 or UMN798_4063 or UMN798_4498 or UMN798_4499
   KEGG R00435

29. GTP:RNA guanylyltransferase (DNA-directed) (MNXR59156_i), EC 2.7.7.48, 2.7.7.6
   A 3'-phosphopolynucleotide + GTP ⇌ diphosphate(3-) + A 3'-phosphopolynucleotide  (intracellular)
   Genes: UMN798_3714 or UMN798_4063 or UMN798_4498 or UMN798_4499
   KEGG R00441

30. ATP diphosphate-lyase (cyclizing; 3',5'-cyclic-AMP-forming) (MNXR485_i), EC 4.6.1.1
   ATP ⇌ diphosphate(3-) + 3',5'-cyclic AMP(1-)  (intracellular)
   Genes: UMN798_4277 or MetaCyc_GH9O_4878_MONOMER
   KEGG R00089

31. adenosine 3',5'-phosphate 5'-nucleotidohydrolase (MNXR4127_i), EC 3.1.4.17, 3.1.4.53
   H2O + 3',5'-cyclic AMP(1-) ⇌ H(+) + AMP  (intracellular)
   Genes: MetaCyc_GH9O_3964_MONOMER
   KEGG R00191

32. Deoxyadenosine 5'-triphosphate:DNA deoxynucleotidyltransferase (DNA-directed) (MNXR14582_i), EC 2.7.7.7
   diphosphate(3-) + DNA ⇌ dATP + DNA  (intracellular)
   Genes: UMN798_0252 or UMN798_0288 or UMN798_0528 or UMN798_0699 or UMN798_1248 or UMN798_1976 or UMN798_4172 or UMN798_4339 or UMN798_4846 or UMN798_4928 or UMN798_p0077
   KEGG R00375

33. 2'-Deoxyadenosine 5'-triphosphate:oxydized-thioredoxin 2'-oxidoreductase (MNXR4645_i), EC 1.17.4.2
   thioredoxin + ATP ⇌ thioredoxin disulfide + H2O + dATP  (intracellular)
   Genes: UMN798_4819
   KEGG R02014

34. ATP:dADP phosphotransferase (MNXR55765_i), EC 2.7.4.6
   ATP + dADP ⇌ dATP + ADP  (intracellular)
   Genes: UMN798_2726 or UMN798_1436 or UMN798_1990
   KEGG R01137

35. dATP:pyruvate 2-O-phosphotransferase (MNXR59224_i), EC 2.7.1.40
   pyruvate + dATP ⇌ H(+) + dADP + phosphoenolpyruvate  (intracellular)
   Genes: UMN798_1436 or UMN798_1990 or UMN798_2726
   KEGG R01138

36. 2'-Deoxyadenosine 5'-diphosphate:oxidized-thioredoxin 2'-oxidoreductase (MNXR55886_i), EC 1.17.4.1
   thioredoxin + ADP ⇌ thioredoxin disulfide + H2O + dADP  (intracellular)
   Genes: UMN798_2458 or UMN798_2459 or UMN798_3050 or UMN798_3051
   KEGG R02017

37. ATP:dAMP phosphotransferase (MNXR55198_i), EC 2.7.4.11, 2.7.4.3
   dADP + ADP ⇌ ATP + dAMP  (intracellular)
   Genes: UMN798_0532
   KEGG R01547

38. 2'-Deoxyadenosine 5'-monophosphate phosphohydrolase (MNXR3879_i), EC 3.1.3.5
   H2O + dAMP ⇌ 2'-deoxyadenosine + phosphate  (intracellular)
   Genes: UMN798_0539 or UMN798_2517 or UMN798_3176 or UMN798_4930
   KEGG R02088

39. Deoxyadenosine:orthophosphate ribosyltransferase (MNXR4523_i), EC 2.4.2.1, 2.4.2.4
   adenine + 2-deoxy-alpha-D-ribose 1-phosphate(2-) ⇌ 2'-deoxyadenosine + phosphate  (intracellular)
   Genes: UMN798_4943 or MetaCyc_GH9O_532_MONOMER or MetaCyc_GH9O_5740_MONOMER
   KEGG R02557

40. ATP:deoxyadenosine 5'-phosphotransferase (MNXR1405_i), EC 2.7.1.74, 2.7.1.76
   H(+) + dAMP + ADP ⇌ ATP + 2'-deoxyadenosine  (intracellular)
   Genes: UMN798_0539 or UMN798_2517 or UMN798_3176 or UMN798_4930
   KEGG R02089

41. 2'-Deoxyguanosine 5'-triphosphate:oxydized-thioredoxin 2'-oxidoreductase (MNXR4647_i), EC 1.17.4.2
   thioredoxin + GTP ⇌ thioredoxin disulfide + H2O + dGTP(3-)  (intracellular)
   Genes: UMN798_4819
   KEGG R02020

42. ATP:dGDP phosphotransferase (MNXR55762_i), EC 2.7.4.6
   H(+) + ATP + dGDP ⇌ dGTP(3-) + ADP  (intracellular)
   Genes: UMN798_2726 or UMN798_1436 or UMN798_1990
   KEGG R01857

43. Deoxyguanosine 5'-triphosphate:DNA deoxynucleotidyltransferase (DNA-directed) (MNXR14583_i), EC 2.7.7.7
   diphosphate(3-) + DNA ⇌ dGTP(3-) + DNA  (intracellular)
   Genes: UMN798_0252 or UMN798_0288 or UMN798_0528 or UMN798_0699 or UMN798_1248 or UMN798_1976 or UMN798_4172 or UMN798_4339 or UMN798_4846 or UMN798_4928 or UMN798_p0077
   KEGG R00376

44. dGTP:pyruvate 2-O-phosphotransferase (MNXR59293_i), EC 2.7.1.40
   pyruvate + dGTP(3-) ⇌ H(+) + dGDP + phosphoenolpyruvate  (intracellular)
   Genes: UMN798_1436 or UMN798_1990 or UMN798_2726
   KEGG R01858

45. AMP:diphosphate phospho-D-ribosyltransferase (MNXR54984_i), EC 2.4.2.7, 2.4.2.8
   adenine + 5-phosphoribosyl diphosphate ⇌ diphosphate(3-) + AMP  (intracellular)
   Genes: UMN798_0527 or MetaCyc_GH9O_3082_MONOMER
   KEGG R00190

46. Xanthosine-5'-phosphate:ammonia ligase (AMP-forming) (MNXR2788_i), EC 6.3.4.1, 6.3.5.2
   2 H(+) + diphosphate(3-) + GMP(3-) + AMP ⇌ NH4(+) + 5'-xanthylate(2-) + ATP  (intracellular)
   Genes: UMN798_2632 or UMN798_2705 or MetaCyc_GH9O_433_MONOMER
   KEGG R01230

47. inosine-5'-phosphate:NADP+ oxidoreductase (aminating) (MNXR2787_i), EC 1.6.6.8, 1.7.1.7
   2 H(+) + GMP(3-) + NADPH ⇌ IMP(2-) + NH4(+) + NADP(+)  (intracellular)
   Genes: UMN798_0157 or MetaCyc_GH9O_175_MONOMER
   KEGG R01134

48. IMP:NAD+ oxidoreductase (MNXR3100_i), EC 1.1.1.205
   H(+) + NADH(2-) + 5'-xanthylate(2-) ⇌ IMP(2-) + H2O + NAD(+)  (intracellular)
   Genes: UMN798_2706 or MetaCyc_GH9O_432_MONOMER
   KEGG R01130

49. IMP:diphosphate phospho-D-ribosyltransferase (MNXR55640_i), EC 2.4.2.8
   hypoxanthine + 5-phosphoribosyl diphosphate ⇌ diphosphate(3-) + IMP(2-)  (intracellular)
   Genes: UMN798_0189 or MetaCyc_GH9O_208_MONOMER or MetaCyc_GH9O_3278_MONOMER
   KEGG R01132

50. Inosine 5'-triphosphate pyrophosphohydrolase (MNXR3904_i), EC 3.6.1.-, 3.6.1.19, 3.6.1.8
   H2O + ITP(3-) ⇌ H(+) + diphosphate(3-) + IMP(2-)  (intracellular)
   Genes: UMN798_3211 or UMN798_3372
   KEGG R00720

51. IMP 1,2-hydrolase (decyclizing) (MNXR3099_i), EC 2.1.2.3, 3.5.4.10
   IMP(2-) + H2O ⇌ 5-formamido-1-(5-phospho-D-ribosyl)imidazole-4-carboxamide(2-)  (intracellular)
   Genes: UMN798_4524 or MetaCyc_GH9O_5155_MONOMER
   KEGG R01127

52. 10-Formyltetrahydrofolate:5'-phosphoribosyl-5-amino-4-imidazolecarboxamide formyltransferase (MNXR588_i), EC 2.1.2.3
   10-formyltetrahydrofolate(2-) + 5-amino-1-(5-phospho-D-ribosyl)imidazole-4-carboxamide(2-) ⇌ 5-formamido-1-(5-phospho-D-ribosyl)imidazole-4-carboxamide(2-) + (6S)-5,6,7,8-tetrahydrofolate  (intracellular)
   Genes: UMN798_4524 or UMN798_1983 or UMN798_2699 or MetaCyc_GH9O_5155_MONOMER
   KEGG R04560

53. 5-formaminoimidazole-4-carboxamide-1-beta-D-ribofuranosyl 5'-monophosphate synthetase (MNXR589_i), EC 6.3.4.-
   ATP + 5-amino-1-(5-phospho-D-ribosyl)imidazole-4-carboxamide(2-) + formate ⇌ 5-formamido-1-(5-phospho-D-ribosyl)imidazole-4-carboxamide(2-) + ADP + phosphate  (intracellular)
   Genes: UMN798_4524
   KEGG R06975

54. 10-Formyltetrahydrofolate:5'-phosphoribosylglycinamide formyltransferase (MNXR2551_i), EC 2.1.2.2
   H(+) + N(2)-formyl-N(1)-(5-phospho-D-ribosyl)glycinamide(2-) + (6S)-5,6,7,8-tetrahydrofolate ⇌ 10-formyltetrahydrofolate(2-) + N(1)-(5-phospho-D-ribosyl)glycinamide(1-)  (intracellular)
   Genes: UMN798_1983 or UMN798_2699 or UMN798_4524 or MetaCyc_GH9O_442_MONOMER
   KEGG R04325

55. 5-Phospho-D-ribosylamine:glycine ligase (ADP-forming) (MNXR4421_i), EC 6.3.4.13
   H(+) + N(1)-(5-phospho-D-ribosyl)glycinamide(1-) + ADP + phosphate ⇌ glycine + ATP + 5-phosphonato-D-ribosylaminium(1-)  (intracellular)
   Genes: UMN798_4523 or MetaCyc_GH9O_5154_MONOMER
   KEGG R04144

56. 5'-Inosinate phosphoribohydrolase (MNXR56494_i), EC 3.2.2.12
   hypoxanthine + D-ribose 5-phosphate ⇌ IMP(2-) + H2O  (intracellular)
   Genes: UMN798_0189
   KEGG R01128

57. XMP:pyrophosphate phosphoribosyltransferase (MNXR56050_i), EC 2.4.2.22, 2.4.2.8
   9H-xanthine + 5-phosphoribosyl diphosphate ⇌ diphosphate(3-) + 5'-xanthylate(2-)  (intracellular)
   Genes: UMN798_0189 or UMN798_0348 or MetaCyc_GH9O_3278_MONOMER
   KEGG R02142

58. GMP:diphosphate 5-phospho-alpha-D-ribosyltransferase (MNXR55611_i), EC 2.4.2.22, 2.4.2.7, 2.4.2.8
   guanine + 5-phosphoribosyl diphosphate ⇌ diphosphate(3-) + GMP(3-)  (intracellular)
   Genes: UMN798_0189 or UMN798_0348 or UMN798_0527 or MetaCyc_GH9O_208_MONOMER or MetaCyc_GH9O_3278_MONOMER
   KEGG R01229

59. Guanosine 5'-monophosphate phosphohydrolase (MNXR3882_i), EC 3.1.3.1, 3.1.3.2, 3.1.3.25, 3.1.3.31, 3.1.3.5, 3.1.3.6, 3.6.1.11
   guanosine + phosphate ⇌ GMP(3-) + H2O  (intracellular)
   Genes: UMN798_0539 or UMN798_2517 or UMN798_3176 or UMN798_4930 or MetaCyc_GH9O_3066_MONOMER
   KEGG R01227

60. ATP:guanosine 5'-phosphotransferase (MNXR2817_i), EC 2.7.1.73
   H(+) + GMP(3-) + ADP ⇌ ATP + guanosine  (intracellular)
   Genes: UMN798_0536 or MetaCyc_GH9O_3070_MONOMER
   KEGG R01228

61. guanosine:phosphate alpha-D-ribosyltransferase (MNXR4524_i), EC 2.4.2.1, 2.4.2.15
   guanine + alpha-D-ribose 1-phosphate(2-) ⇌ guanosine + phosphate  (intracellular)
   Genes: UMN798_4943
   KEGG R02147

62. GTP diphosphohydrolase (diphosphate-forming) (MNXR3897_i), EC 3.5.4.25, 3.6.1.19, 3.6.1.55, 3.6.1.8, 3.6.1.9
   H2O + GTP ⇌ H(+) + diphosphate(3-) + GMP(3-)  (intracellular)
   Genes: UMN798_3211 or UMN798_3372
   KEGG R00426

63. ATP:sulfate adenylyltransferase (MNXR4764_i), EC 2.7.7.4
   H(+) + ATP + sulfate ⇌ diphosphate(3-) + adenosine 5'-phosphosulfate  (intracellular)
   Genes: UMN798_3183 or UMN798_3184 or MetaCyc_GH9O_3640_MONOMER or MetaCyc_GH9O_3641_MONOMER
   KEGG R00529

64. ATP:adenylylsulfate 3'-phosphotransferase (MNXR513_i), EC 2.7.1.25
   H(+) + 3'-phosphoadenosine-5'-phosphosulfate + ADP ⇌ adenosine 5'-phosphosulfate + ATP  (intracellular)
   Genes: UMN798_3182 or UMN798_4768 or MetaCyc_GH9O_3639_MONOMER
   KEGG R00509

65. XTP pyrophosphohydrolase (MNXR3896_i), EC 3.6.1.-, 3.6.1.19
   H(+) + diphosphate(3-) + 5'-xanthylate(2-) ⇌ XTP(3-) + H2O  (intracellular)
   Genes: UMN798_3372
   KEGG R02720

66. ATP diphosphohydrolase (diphosphate-forming) (MNXR3901_i), EC 3.6.1.8, 6.5.1.1, 6.5.1.3
   H2O + ATP ⇌ H(+) + diphosphate(3-) + AMP  (intracellular)
   Genes: UMN798_3211
   KEGG R00087

67. 2'-Deoxyinosine-5'-triphosphate pyrophosphohydrolase (MNXR55792_i), EC 3.6.1.-, 3.6.1.19
   dITP + H2O ⇌ H(+) + diphosphate(3-) + dIMP  (intracellular)
   Genes: UMN798_3372
   KEGG R03531

68. GTP diphosphate-lyase (cyclizing; 3',5'-cyclic-GMP-forming) (MNXR2843_i), EC 4.6.1.1, 4.6.1.2
   diphosphate(3-) + 3',5'-cyclic GMP(1-) ⇌ GTP  (intracellular)
   Genes: UMN798_4277
   KEGG R00434

69. 1-(5'-Phosphoribosyl)-5-amino-4-imidazolecarboxamide:pyrophosphate phosphoribosyltransferase (MNXR54985_i), EC 2.4.2.7
   5-phosphoribosyl diphosphate + 5-amino-4-imidazolecarboxyamide ⇌ diphosphate(3-) + 5-amino-1-(5-phospho-D-ribosyl)imidazole-4-carboxamide(2-)  (intracellular)
   Genes: UMN798_0527
   KEGG R04378

70. 1-(5'-Phosphoribosyl)-5-amino-4-(N-succinocarboxamide)-imidazole AMP-lyase (MNXR515_i), EC 4.3.2.2
   (2S)-2-[5-amino-1-(5-O-phosphonato-beta-D-ribosyl)imidazole-4-carboxamido]succinate ⇌ 5-amino-1-(5-phospho-D-ribosyl)imidazole-4-carboxamide(2-) + fumarate(2-)  (intracellular)
   Genes: UMN798_1280 or MetaCyc_GH9O_2279_MONOMER
   KEGG R04559

71. guanosine-3',5'-bis(diphosphate) 3'-diphosphohydrolase (MNXR55843_i), EC 3.1.7.2
   H(+) + guanosine 3',5'-bis(diphosphate) + H2O ⇌ diphosphate(3-) + GDP(2-)  (intracellular)
   Genes: MetaCyc_GH9O_4632_MONOMER
   KEGG R00336

72. ATP:GDP phosphotransferase (MNXR55757_i), EC 2.7.4.6, 2.7.4.8
   H(+) + GTP + ADP ⇌ ATP + GDP(2-)  (intracellular)
   Genes: UMN798_2726 or UMN798_1436 or UMN798_1990
   KEGG R00330

73. GTP phosphohydrolase (MNXR55786_i), EC 3.6.1.15, 3.6.1.3, 3.6.1.5, 3.6.5.-, 3.6.5.1, 3.6.5.2, 3.6.5.3, 3.6.5.4, 3.6.5.5, 3.6.5.6, 3.6.5.n1
   H(+) + H2O + GTP ⇌ H(+) + GDP(2-) + phosphate  (intracellular)
   Genes: MetaCyc_GH9O_4108_MONOMER or MetaCyc_GH9O_5484_MONOMER or MetaCyc_GH9O_5223_MONOMER
   KEGG R00335

74. Xanthosine 5'-phosphate phosphohydrolase (MNXR3872_i), EC 3.1.3.5
   H2O + 5'-xanthylate(2-) ⇌ xanthosine + phosphate  (intracellular)
   Genes: UMN798_0539 or UMN798_2517 or UMN798_3176 or UMN798_4930 or MetaCyc_GH9O_3066_MONOMER
   KEGG R02719

75. Xanthosine:orthophosphate ribosyltransferase (MNXR4528_i), EC 2.4.2.-, 2.4.2.1
   9H-xanthine + alpha-D-ribose 1-phosphate(2-) ⇌ xanthosine + phosphate  (intracellular)
   Genes: UMN798_4943 or UMN798_2615 or MetaCyc_GH9O_532_MONOMER or MetaCyc_GH9O_5740_MONOMER
   KEGG R02297

76. (S)-Ureidoglycolate:NAD+ oxidoreductase (MNXR5296_i), EC 1.1.1.154
   H(+) + NADH(2-) + oxalurate ⇌ (-)-ureidoglycolate + NAD(+)  (intracellular)
   Genes: UMN798_0574
   KEGG R02935

77. (S)-Ureidoglycolate:NADP+ oxidoreductase (MNXR6856_i), EC 1.1.1.154
   H(+) + oxalurate + NADPH ⇌ (-)-ureidoglycolate + NADP(+)  (intracellular)
   Genes: UMN798_0574 or MetaCyc_GH9O_3029_MONOMER
   KEGG R02936

78. (S)-ureidoglycolate amidohydrolase (decarboxylating) (MNXR5248_i), EC 3.5.3.19
   2 H(+) + H2O + (-)-ureidoglycolate ⇌ CO(2) + 2 NH4(+) + glyoxylate  (intracellular)
   Genes: UMN798_0562 or MetaCyc_GH9O_3042_MONOMER
   KEGG R00469

79. ATP:carbamate phosphotransferase (MNXR1064_i), EC 2.7.2.2
   2 H(+) + carbamoyl phosphate(2-) + ADP ⇌ CO(2) + NH4(+) + ATP  (intracellular)
   Genes: UMN798_0578 or UMN798_4835 or MetaCyc_GH9O_3025_MONOMER or MetaCyc_GH9O_5610_MONOMER
   KEGG R00150

80. (S)-ureidoglycolate urea-lyase (glyoxylate-forming) (MNXR5684_i), EC 4.3.2.3
   urea + glyoxylate ⇌ (-)-ureidoglycolate  (intracellular)
   Genes: MetaCyc_GH9O_3042_MONOMER
   KEGG R00776

81. Allantoate amidinohydrolase (MNXR665_i), EC 3.5.3.4
   H2O + allantoate ⇌ urea + (-)-ureidoglycolate  (intracellular)
   KEGG R02422

82. inosine:phosphate alpha-D-ribosyltransferase (MNXR4526_i), EC 2.4.2.1, 2.4.2.15, 2.4.2.44
   hypoxanthine + alpha-D-ribose 1-phosphate(2-) ⇌ inosine + phosphate  (intracellular)
   Genes: UMN798_4943
   KEGG R01863

83. ATP:D-ribose-5-phosphate diphosphotransferase (MNXR55861_i), EC 2.7.6.1
   H(+) + AMP + 5-phosphoribosyl diphosphate ⇌ ATP + D-ribose 5-phosphate  (intracellular)
   Genes: UMN798_1874 or MetaCyc_GH9O_1444_MONOMER
   KEGG R01049

84. D-Ribose 1,5-phosphomutase (MNXR55844_i), EC 5.4.2.2, 5.4.2.7
   alpha-D-ribose 1-phosphate(2-) ⇌ D-ribose 5-phosphate  (intracellular)
   Genes: UMN798_4942 or UMN798_0755 or MetaCyc_GH9O_5738_MONOMER
   KEGG R01057

85. AMP phosphoribohydrolase (MNXR55044_i), EC 3.2.2.4
   adenine + D-ribose 5-phosphate ⇌ AMP + H2O  (intracellular)
   Genes: UMN798_2175 or MetaCyc_GH9O_1094_MONOMER
   KEGG R00182

86. ADP-ribose ribophosphohydrolase (MNXR54983_i), EC 3.6.1.-, 3.6.1.13, 3.6.1.21, 3.6.1.53
   H2O + ADP-D-ribose ⇌ 2 H(+) + AMP + D-ribose 5-phosphate  (intracellular)
   Genes: UMN798_3464 or UMN798_3796 or MetaCyc_GH9O_3966_MONOMER or MetaCyc_GH9O_4336_MONOMER
   KEGG R01054

87. 1-(5-Phosphoribosyl)-5-amino-4-carboxyimidazole:L-aspartate ligase (ADP-forming) (MNXR4425_i), EC 6.3.2.6
   H(+) + (2S)-2-[5-amino-1-(5-O-phosphonato-beta-D-ribosyl)imidazole-4-carboxamido]succinate + ADP + phosphate ⇌ ATP + L-aspartate(1-) + 5-amino-1-(5-phosphonato-D-ribosyl)imidazole-4-carboxylate  (intracellular)
   Genes: UMN798_2685 or MetaCyc_GH9O_460_MONOMER
   KEGG R04591

88. 5-carboxyamino-1-(5-phospho-D-ribosyl)imidazole carboxymutase (MNXR591_i), EC 5.4.99.18
   5-amino-1-(5-phosphonato-D-ribosyl)imidazole-4-carboxylate ⇌ 5-carboxylatoamino-1-(5-O-phosphonato-D-ribosyl)imidazole(3-)  (intracellular)
   Genes: UMN798_0580 or MetaCyc_GH9O_3023_MONOMER
   KEGG R07405

89. ATP:ADP phosphatransferase (MNXR883_i), EC 2.4.2.12, 2.7.4.6, 3.6.4.10
   ATP + ADP ⇌ ATP + ADP  (intracellular)
   Genes: UMN798_2726 or UMN798_1436 or UMN798_1990
   KEGG R00124

90. ATP:AMP phosphotransferase (MNXR479_i), EC 2.7.4.3
   AMP + ATP ⇌ 2 ADP  (intracellular)
   Genes: UMN798_0532 or MetaCyc_GH9O_3074_MONOMER
   KEGG R00127

91. ATP:IDP phosphotransferase (MNXR55766_i), EC 2.7.4.6
   H(+) + ATP + IDP ⇌ ITP(3-) + ADP  (intracellular)
   Genes: UMN798_2726
   KEGG R00722

92. Allantoin amidohydrolase (MNXR55024_i), EC 3.5.2.5
   H2O + Allantoin ⇌ H(+) + allantoate  (intracellular)
   Genes: UMN798_0569 or MetaCyc_GH9O_3034_MONOMER
   KEGG R02424, R02425

93. 5-hydroxyisourate amidohydrolase (MNXR8375_i), EC 3.5.2.17
   H(+) + 5-hydroxy-2-oxo-4-ureido-2,5-dihydro-1H-imidazole-5-carboxylate ⇌ 5-hydroxyisouric acid + H2O  (intracellular)
   Genes: UMN798_1138
   KEGG R06601

94. guanosine 3'-diphosphate 5'-triphosphate 5'-phosphohydrolase (MNXR55609_i), EC 3.6.1.11, 3.6.1.40
   2 H(+) + guanosine 3',5'-bis(diphosphate) + phosphate ⇌ H(+) + guanosine 3'-diphosphate 5'-triphosphate + H2O  (intracellular)
   Genes: UMN798_2701 or UMN798_4250 or MetaCyc_GH9O_4849_MONOMER
   KEGG R03409

95. ATP:GTP 3'-diphosphotransferase (MNXR55610_i), EC 2.7.6.5
   H(+) + AMP + guanosine 3'-diphosphate 5'-triphosphate ⇌ ATP + GTP  (intracellular)
   Genes: UMN798_3214 or MetaCyc_GH9O_3668_MONOMER or MetaCyc_GH9O_4632_MONOMER
   KEGG R00429

96. P1,P4-bis(5'-adenosyl)-tetraphosphate nucleotidebisphosphohydrolase (MNXR734_i), EC 3.6.1.41
   2 H(+) + 2 ADP ⇌ P(1),P(4)-bis(5'-adenosyl) tetraphosphate(4-) + H2O  (intracellular)
   Genes: UMN798_0098 or MetaCyc_GH9O_112_MONOMER
   KEGG R00125

97. 2',3'-Cyclic GMP 3'-nucleotidohydrolase (MNXR37_i), EC 3.1.4.16
   H2O + 2',3'-cyclic GMP ⇌ H(+) + 3'-GMP  (intracellular)
   Genes: UMN798_4767
   KEGG R05135

98. 2',3'-Cyclic AMP 3'-nucleotidohydrolase (MNXR36_i), EC 3.1.4.16
   H2O + 2',3'-cyclic AMP ⇌ H(+) + 3'-AMP  (intracellular)
   Genes: UMN798_4767
   KEGG R03537

99. ATP phosphohydrolase (MNXR892_i), EC 3.6.3.6
   H2O + ATP ⇌ H(+) + ADP + phosphate  (intracellular)
   Genes: UMN798_3211 or MetaCyc_GH9O_2479_MONOMER or MetaCyc_GH9O_865_MONOMER or MetaCyc_GH9O_4813_MONOMER or MetaCyc_GH9O_5479_MONOMER
   KEGG R00086

100. ATP:dIDP phosphotransferase (MNXR55758_i), EC 2.7.4.6
   dIDP + ATP ⇌ dITP + ADP  (intracellular)
   Genes: UMN798_2726
   KEGG R03530

101. ATP:adenosine 5'-phosphotransferase (MNXR486_i), EC 2.7.1.20, 2.7.1.74
   H(+) + AMP + ADP ⇌ adenosine + ATP  (intracellular)
   Genes: UMN798_0539 or UMN798_2517 or UMN798_3176 or UMN798_4930
   KEGG R00185

102. Adenosine 5'-monophosphate phosphohydrolase (MNXR3880_i), EC 3.1.3.1, 3.1.3.2, 3.1.3.31, 3.1.3.5, 3.1.3.6, 3.6.1.11, 3.6.1.5, 3.6.1.9
   adenosine + phosphate ⇌ AMP + H2O  (intracellular)
   Genes: UMN798_0539 or UMN798_2517 or UMN798_3176 or UMN798_4930 or MetaCyc_GH9O_3066_MONOMER
   KEGG R00183

103. Adenosine:phosphate alpha-D-ribosyltransferase (MNXR4522_i), EC 2.4.2.1, 2.4.2.28
   adenosine + phosphate ⇌ adenine + alpha-D-ribose 1-phosphate(2-)  (intracellular)
   Genes: UMN798_4943 or MetaCyc_GH9O_532_MONOMER or MetaCyc_GH9O_5740_MONOMER
   KEGG R01561

104. Adenosine ribohydrolase (MNXR56080_i), EC 3.2.2.1, 3.2.2.7, 3.2.2.8
   H2O + adenosine ⇌ adenine + beta-D-ribose  (intracellular)
   Genes: UMN798_4943
   KEGG R01245

105. Carbamoyl-phosphate:oxamate carbamoyltransferase (MNXR4001_i), EC 2.1.3.5
   oxalurate + phosphate ⇌ carbamoyl phosphate(2-) + oxamate  (intracellular)
   KEGG R02937

Genes: UMN798_1436, UMN798_1990, UMN798_2726, UMN798_1406, MetaCyc_GH9O_1276_MONOMER, MetaCyc_GH9O_1948_MONOMER, UMN798_1874, MetaCyc_GH9O_1444_MONOMER, UMN798_4942, UMN798_0755, MetaCyc_GH9O_5738_MONOMER, UMN798_2458, UMN798_2459, UMN798_3050, UMN798_3051, MetaCyc_GH9O_705_MONOMER, MetaCyc_GH9O_706_MONOMER, MetaCyc_GH9O_3479_MONOMER, MetaCyc_GH9O_3480_MONOMER, UMN798_0572, MetaCyc_GH9O_3031_MONOMER, UMN798_0573, MetaCyc_GH9O_3030_MONOMER, UMN798_0574, MetaCyc_GH9O_3029_MONOMER, UMN798_2549, MetaCyc_GH9O_607_MONOMER, UMN798_4523, MetaCyc_GH9O_5154_MONOMER, UMN798_1983, UMN798_2699, UMN798_4524, MetaCyc_GH9O_442_MONOMER, UMN798_2698, MetaCyc_GH9O_443_MONOMER, MetaCyc_GH9O_5155_MONOMER, UMN798_1280, MetaCyc_GH9O_2279_MONOMER, UMN798_2685, MetaCyc_GH9O_460_MONOMER, UMN798_3571, UMN798_4277, MetaCyc_GH9O_4878_MONOMER, UMN798_3714, UMN798_4063, UMN798_4498, UMN798_4499, UMN798_4819, UMN798_0252, UMN798_0288, UMN798_0528, UMN798_0699, UMN798_1248, UMN798_1976, UMN798_4172, UMN798_4339, UMN798_4846, UMN798_4928, UMN798_p0077, UMN798_0532, MetaCyc_GH9O_3074_MONOMER, UMN798_4729, MetaCyc_GH9O_5488_MONOMER, UMN798_0539, UMN798_2517, UMN798_3176, UMN798_4930, MetaCyc_GH9O_3066_MONOMER, UMN798_0527, MetaCyc_GH9O_3082_MONOMER, UMN798_1522, MetaCyc_GH9O_1854_MONOMER, UMN798_4943, UMN798_2175, MetaCyc_GH9O_1094_MONOMER, UMN798_2615, MetaCyc_GH9O_532_MONOMER, MetaCyc_GH9O_5740_MONOMER, UMN798_0536, MetaCyc_GH9O_3070_MONOMER, UMN798_0157, MetaCyc_GH9O_175_MONOMER, UMN798_2706, MetaCyc_GH9O_432_MONOMER, UMN798_2632, UMN798_2705, MetaCyc_GH9O_433_MONOMER, MetaCyc_GH9O_515_MONOMER, MetaCyc_GH9O_1518_MONOMER, UMN798_0189, MetaCyc_GH9O_208_MONOMER, MetaCyc_GH9O_3278_MONOMER, UMN798_0348, UMN798_4062, MetaCyc_GH9O_4630_MONOMER, UMN798_0569, MetaCyc_GH9O_3034_MONOMER, UMN798_0562, MetaCyc_GH9O_3042_MONOMER, UMN798_1138, UMN798_2701, UMN798_4250, MetaCyc_GH9O_4849_MONOMER, UMN798_3214, MetaCyc_GH9O_3668_MONOMER, MetaCyc_GH9O_4632_MONOMER, UMN798_0098, MetaCyc_GH9O_112_MONOMER, UMN798_3183, UMN798_3184, MetaCyc_GH9O_3640_MONOMER, MetaCyc_GH9O_3641_MONOMER, UMN798_3182, UMN798_4768, MetaCyc_GH9O_3639_MONOMER, UMN798_2770, MetaCyc_GH9O_359_MONOMER, UMN798_3211, UMN798_3372, UMN798_4767, UMN798_0229, MetaCyc_GH9O_265_MONOMER, MetaCyc_GH9O_2479_MONOMER, MetaCyc_GH9O_865_MONOMER, MetaCyc_GH9O_4813_MONOMER, MetaCyc_GH9O_5479_MONOMER, UMN798_3464, UMN798_3796, MetaCyc_GH9O_3966_MONOMER, MetaCyc_GH9O_4336_MONOMER, UMN798_0578, UMN798_4835, MetaCyc_GH9O_3025_MONOMER, MetaCyc_GH9O_5610_MONOMER, UMN798_0579, MetaCyc_GH9O_3024_MONOMER, UMN798_0580, MetaCyc_GH9O_3023_MONOMER, MetaCyc_GH9O_3964_MONOMER, MetaCyc_GH9O_4108_MONOMER, MetaCyc_GH9O_5484_MONOMER, MetaCyc_GH9O_5223_MONOMER